Pathway: Pantothenate and CoA biosynthesis - Helicobacter pylori SouthAfrica7
KEGG pathway hes00770
Organism: Helicobacter pylori SouthAfrica7 (Prokaryotes > Bacteria > Campylobacterota > Helicobacter)
The steps and any description are KEGG's general ones. This genome's genes are matched to them by orthology.
Class: Metabolism > Metabolism of cofactors and vitamins

[Coenzyme A biosynthesis, pantothenate => CoA (module M00120, complete in this genome)]
(1) Pantothenate => D-4'-Phosphopantothenate. ATP + Pantothenate <=> ADP + D-4'-Phosphopantothenate (R03018, EC 2.7.1.33). Catalysed by type III pantothenate kinase: HPSA_04175.
(2) D-4'-Phosphopantothenate => (R)-4'-Phosphopantothenoyl-L-cysteine. CTP + D-4'-Phosphopantothenate + L-Cysteine <=> CMP + Diphosphate + (R)-4'-Phosphopantothenoyl-L-cysteine (R04231, EC 6.3.2.5). Catalysed by phosphopantothenoylcysteine decarboxylase / phosphopantothenate---cysteine ligase: HPSA_04090.
(3) (R)-4'-Phosphopantothenoyl-L-cysteine => Pantetheine 4'-phosphate. (R)-4'-Phosphopantothenoyl-L-cysteine <=> Pantetheine 4'-phosphate + CO2 (R03269, EC 4.1.1.36). Catalysed by phosphopantothenoylcysteine decarboxylase / phosphopantothenate---cysteine ligase: HPSA_04090.
(4) Pantetheine 4'-phosphate <=> Dephospho-CoA. ATP + Pantetheine 4'-phosphate <=> Diphosphate + Dephospho-CoA (R03035, EC 2.7.7.3). Catalysed by pantetheine-phosphate adenylyltransferase: coaD (HPSA_07010).
(5) Dephospho-CoA => CoA. ATP + Dephospho-CoA <=> ADP + CoA (R00130, EC 2.7.1.24). Catalysed by dephospho-CoA kinase: coaE (HPSA_04035).

[Pantothenate biosynthesis, valine/L-aspartate => pantothenate (module M00119, partly present)]
(1) L-Valine <=> 3-Methyl-2-oxobutanoic acid. L-Valine + 2-Oxoglutarate <=> 3-Methyl-2-oxobutanoic acid + L-Glutamate (R01214, EC 2.6.1.42). Catalysed by branched-chain amino acid aminotransferase: HPSA_06965.
(2) 3-Methyl-2-oxobutanoic acid => 2-Dehydropantoate. 5,10-Methylenetetrahydrofolate + 3-Methyl-2-oxobutanoic acid + H2O <=> Tetrahydrofolate + 2-Dehydropantoate (R01226, EC 2.1.2.11). Catalysed by 3-methyl-2-oxobutanoate hydroxymethyltransferase: panB (HPSA_01965).
(3) 2-Dehydropantoate <=> (R)-Pantoate. Reaction R02472. No gene is listed for this step.
(4) New starting compound: L-Aspartate => beta-Alanine. L-Aspartate <=> beta-Alanine + CO2 (R00489, EC 4.1.1.11). Catalysed by aspartate 1-decarboxylase: HPSA_00160.
(5) (R)-Pantoate + beta-Alanine => Pantothenate. ATP + (R)-Pantoate + beta-Alanine <=> AMP + Diphosphate + Pantothenate (R02473, EC 6.3.2.1). Catalysed by pantoate--beta-alanine ligase: panC (HPSA_00030).

[Further reactions]
- CoA + Apo-[acyl-carrier protein] => Acyl-carrier protein + Adenosine 3',5'-bisphosphate. CoA + Apo-[acyl-carrier protein] <=> Adenosine 3',5'-bisphosphate + Acyl-carrier protein (R01625, EC 2.7.8.7). Catalysed by holo-[acyl-carrier protein] synthase: acpS (HPSA_03895).
- (S)-2-Acetolactate => (R)-2,3-Dihydroxy-3-methylbutanoate. (R)-2,3-Dihydroxy-3-methylbutanoate + NADP+ <=> (S)-2-Acetolactate + NADPH + H+ (R04439, EC 1.1.1.86). Catalysed by ketol-acid reductoisomerase: HPSA_01685.
- Pantetheine => Pantetheine 4'-phosphate. ATP + Pantetheine <=> ADP + Pantetheine 4'-phosphate (R02971, EC 2.7.1.33). Catalysed by type III pantothenate kinase: HPSA_04175.
- N-((R)-Pantothenoyl)-L-cysteine => (R)-4'-Phosphopantothenoyl-L-cysteine. ATP + N-((R)-Pantothenoyl)-L-cysteine <=> ADP + (R)-4'-Phosphopantothenoyl-L-cysteine (R04391, EC 2.7.1.33). Catalysed by type III pantothenate kinase: HPSA_04175.

[Compounds on the reference map, across all species]
CoA; Pyruvate; L-Aspartate; Adenosine 3',5'-bisphosphate; L-Cysteine; beta-Alanine; Uracil; 3-Methyl-2-oxobutanoic acid; L-Valine; Acyl-carrier protein; 5,6-Dihydrouracil; (R)-Pantoate; Spermine; Pantetheine; Pantothenate; Dephospho-CoA; 2-Dehydropantoate; (R)-4-Dehydropantoate; (R)-3,3-Dimethylmalate; Pantetheine 4'-phosphate; 3-Ureidopropionate; D-4'-Phosphopantothenate; Apo-[acyl-carrier protein]; N-((R)-Pantothenoyl)-L-cysteine; (R)-2,3-Dihydroxy-3-methylbutanoate; (R)-4'-Phosphopantothenoyl-L-cysteine; 3-Aminopropanal; Pantothenol; (S)-2-Acetolactate; (R)-4-Phosphopantoate

[Modules complete in this genome]
- Coenzyme A biosynthesis, pantothenate => CoA (M00120)

[Related pathways]
- Glycolysis / Gluconeogenesis; Pyrimidine metabolism; Alanine, aspartate and glutamate metabolism; Cysteine and methionine metabolism; Arginine and proline metabolism; beta-Alanine metabolism; Propanoate metabolism
